Butanoate metabolism in Helicobacter pylori (strain Gambia94/24)
Subsystem of Path2Models BMID000000142061, a genome-scale metabolic model of Helicobacter pylori (strain Gambia94/24). It holds 5 reactions and 10 genes.
The model assigns no subsystems; reactions are grouped by the KEGG pathway of their KEGG reaction, so a group may be only a fragment of its pathway. Arrows are two-way because the pipeline did not curate directions.

- acetoacetate + succinyl-CoA(5-) <-> acetoacetyl-CoA(4-) + succinate(2-) in the intracellular. succinyl-CoA:acetoacetate CoA-transferase (EC 2.8.3.5), encoded by HPGAM_03590 or HPGAM_03595.
- CoA + acetoacetyl-CoA(4-) <-> 2 acetyl-CoA(4-) in the intracellular. Acetyl-CoA:acetyl-CoA C-acetyltransferase (EC 2.3.1.16, 2.3.1.9), encoded by HPGAM_03600.
- H(+) + CO(2) + reduced ferredoxin + acetyl-CoA(4-) <-> CoA + oxidized ferredoxin + pyruvate in the intracellular. pyruvate:ferredoxin 2-oxidoreductase (CoA-acetylating) (EC 1.2.7.-, 1.2.7.1), encoded by HPGAM_05710 or HPGAM_05715 or HPGAM_05720 or HPGAM_05725.
- CoA + pyruvate <-> acetyl-CoA(4-) + formate in the intracellular. Acetyl-CoA:formate C-acetyltransferase (EC 1.97.1.4, 2.3.1.54), encoded by HPGAM_05710 or HPGAM_05715 or HPGAM_05720 or HPGAM_05725.
- succinate(2-) + Ubiquinone <-> Ubiquinol + fumarate(2-) in the intracellular. Succinate:ubiquinone oxidoreductase (EC 1.3.5.1), encoded by HPGAM_00975 or HPGAM_00980 or HPGAM_00985.